A KEGG organism pathway
Organism: Salmonella enterica subsp. enterica serovar Enteritidis P125109 (Prokaryotes > Bacteria > Enterobacteria > Salmonella)
Derived from the reference map by orthology, which does not show that the pathway is active here.

## Genes
  gapA (SEN1762): glyceraldehyde 3-phosphate dehydrogenase A [K00134; EC 1.2.1.12]
  ssaG (SEN1639): putative pathogenicity island protein [K03221]
  prgI (SEN2715): pathogenicity 1 island effector protein [K03221]
  prgJ (SEN2714): pathogenicity 1 island effector protein [K22487]

The pathway described above: Pathogenic Escherichia coli infection - Salmonella enterica subsp. enterica serovar Enteritidis P125109
KEGG pathway set05130
Class: Human Diseases > Infectious disease: bacterial
